Organism: Mus musculus
Category: Metabolic

Description:
A triglyceride (TG, triacylglycerol, TAG, or triacylglyceride) is an ester derived from glycerol and three fatty acids. Triglycerides are the main constituents of body fat in humans and other animals, as well as vegetable fat. They are also present in the blood to enable the bidirectional transference of adipose fat and blood glucose from the liver, and are a major component of human skin oils (Wikipedia). De novo biosynthesis of triglycerides is also known as the phosphatidic acid pathway, and it is mainly associated with the liver and adipose tissue. All membrane-localized enzymes are coloured dark green in the image. First, dihydroxyacetone phosphate (or glycerone phosphate) from glycolysis is used by the cytosolic enzyme glycerol-3-phosphate dehydrogenase [NAD(+)] to synthesize sn-glycerol 3-phosphate. Second, the mitochondrial outer membrane enzyme glycerol-3-phosphate acyltransferase esterifies an acyl-group to the sn-1 position of sn-glycerol 3-phosphate to form 1-acyl-sn-glycerol 3-phosphate (lysophosphatidic acid or LPA). The next three steps are localized to the endoplasmic reticulum membrane. The enzyme 1-acyl-sn-glycerol-3-phosphate acyltransferase converts LPA into phosphatidic acid (1,2-diacyl-sn-glycerol 3-phosphate) by esterifying an acyl-group to the sn-2 position of the glycerol backbone. Next, magnesium-dependent phosphatidate phosphatase catalyzes the conversion of phosphatidic acid into diacylglycerol. Last, the enzyme diacylglycerol O-acyltransferase synthesizes triacylglycerol from diacylglycerol and a fatty acyl-CoA.

Reactions:
1. NADH + Dihydroxyacetone phosphate + Hydrogen Ion => NAD + Glycerol 3-phosphate; enzyme: Glycerol-3-phosphate dehydrogenase [NAD(+)], cytoplasmic (Gpd1)
2. Glycerol 3-phosphate + Stearidonoyl-CoA => Coenzyme A + LPA(18:4(6Z,9Z,12Z,15Z)/0:0); enzyme: Glycerol-3-phosphate acyltransferase 1, mitochondrial (Gpam)
3. Transport: LPA(18:4(6Z,9Z,12Z,15Z)/0:0) [Mitochondrial Outer Membrane] => LPA(18:4(6Z,9Z,12Z,15Z)/0:0) [Endoplasmic Reticulum Membrane]
4. LPA(18:4(6Z,9Z,12Z,15Z)/0:0) + Stearidonoyl-CoA => Coenzyme A + PA(18:4(6Z,9Z,12Z,15Z)/18:4(6Z,9Z,12Z,15Z)); enzyme: 1-acyl-sn-glycerol-3-phosphate acyltransferase beta (Agpat2)
5. Water + PA(18:4(6Z,9Z,12Z,15Z)/18:4(6Z,9Z,12Z,15Z)) => DG(18:4(6Z,9Z,12Z,15Z)/18:4(6Z,9Z,12Z,15Z)/0:0) + Phosphate; enzyme: Phosphatidate phosphatase LPIN1 (Lpin1)
6. DG(18:4(6Z,9Z,12Z,15Z)/18:4(6Z,9Z,12Z,15Z)/0:0) + Adrenoyl-CoA => Coenzyme A + TG(18:4(6Z,9Z,12Z,15Z)/18:4(6Z,9Z,12Z,15Z)/22:4(7Z,10Z,13Z,16Z)); enzyme: Diacylglycerol O-acyltransferase 1 (Dgat1)

Linked pathways:
Glycolysis via Dihydroxyacetone phosphate

Proteins:
Diacylglycerol O-acyltransferase 1 (Dgat1, Q9Z2A7); Glycerol-3-phosphate acyltransferase 1, mitochondrial (Gpam, Q61586); Phosphatidate phosphatase LPIN1 (Lpin1, Q91ZP3); 1-acyl-sn-glycerol-3-phosphate acyltransferase beta (Agpat2, Q8K3K7); Glycerol-3-phosphate dehydrogenase [NAD(+)], cytoplasmic (Gpd1, P13707)

Metabolites:
Adrenoyl-CoA; Coenzyme A; DG(18:4(6Z,9Z,12Z,15Z)/18:4(6Z,9Z,12Z,15Z)/0:0); Dihydroxyacetone phosphate; Glycerol 3-phosphate; Hydrogen Ion; LPA(18:4(6Z,9Z,12Z,15Z)/0:0); NAD; NADH; PA(18:4(6Z,9Z,12Z,15Z)/18:4(6Z,9Z,12Z,15Z)); Phosphate; Stearidonoyl-CoA; TG(18:4(6Z,9Z,12Z,15Z)/18:4(6Z,9Z,12Z,15Z)/22:4(7Z,10Z,13Z,16Z)); Water

Pathway: De Novo Triacylglycerol Biosynthesis TG(18:4(6Z,9Z,12Z,15Z)/18:4(6Z,9Z,12Z,15Z)/22:4(7Z,10Z,13Z,16Z)) (SMP0067275, PW068285)